One subsystem of Lactobacillus rhamnosus strain Lrh13 (Tjmoutinho/Lactobacillus), a genome-scale metabolic model of Lacticaseibacillus rhamnosus: 11 reactions and 7 genes.
The model file names no subsystems; reactions are grouped by the subsystem or pathway that their identifiers have in BiGG, VMH, KEGG or MetaCyc, so a group may be only a fragment of its pathway.

1. 5-methyltetrahydrofolate:NADP+ oxidoreductase, EC 1.5.1.20
   NADP + 5-Methyltetrahydrofolate ⇌ NADPH + H+ + 5-10-Methylenetetrahydrofolate  (cytosol)
   Genes: 47715_._168_._peg_._793

2. 5,10-methylenetetrahydrofolate:NADP+ oxidoreductase, EC 1.5.1.5
   NADP + 5-10-Methylenetetrahydrofolate ⇌ NADPH + 5-10-Methenyltetrahydrofolate  (cytosol)
   Genes: 47715_._168_._peg_._667 and 47715_._168_._peg_._667

3. 5,10-Methenyltetrahydrofolate 5-hydrolase(decyclizing), EC 3.5.4.9
   H2O + 5-10-Methenyltetrahydrofolate ⇌ H+ + 10-Formyltetrahydrofolate  (cytosol)
   Genes: 47715_._168_._peg_._2040 or (47715_._168_._peg_._667 and 47715_._168_._peg_._667)

4. Formate:tetrahydrofolate ligase (ADP-forming), EC 6.3.4.3
   ATP + Formate + Tetrahydrofolate ⇌ ADP + Phosphate + 10-Formyltetrahydrofolate  (cytosol)
   Genes: 47715_._168_._peg_._2040

5. rxn03005, EC 2.1.2.2
   2 H+ + Tetrahydrofolate + N-Formyl-GAR ⇌ H2O + 5-10-Methenyltetrahydrofolate + GAR  (cytosol)
   Genes: 47715_._168_._peg_._394

6. S-Aminomethyldihydrolipoylprotein:(6S)-tetrahydrofolate aminomethyltransferase (ammonia-forming), EC 2.1.2.10
   H2O + 5-10-Methenyltetrahydrofolate ⇌ H+ + 5-Formyltetrahydrofolate  (cytosol)
   Genes: 47715_._168_._peg_._394

7. 5-Formyltetrahydrofolate:L-glutamate N-formiminotransferase, EC 2.1.2.5
   L-Glutamate + 5-Formyltetrahydrofolate ⇌ H+ + Tetrahydrofolate + N-Formyl-L-glutamate  (cytosol)
   Genes: 47715_._168_._peg_._653

8. 5,6,7,8-Tetrahydrofolate:NADP+ oxidoreductase, EC 1.5.1.3
   NADP + Tetrahydrofolate ⇌ NADPH + H+ + Dihydrofolate  (cytosol)
   Genes: 47715_._168_._peg_._1943

9. Dihydrofolate:NADP+ oxidoreductase, EC 1.5.1.3
   NADP + Dihydrofolate ⇌ NADPH + H+ + Folate  (cytosol)
   Genes: 47715_._168_._peg_._1943

10. 5-Formyltetrahydrofolate cyclo-ligase (ADP-forming), EC 6.3.3.2
   ATP + 5-Formyltetrahydrofolate → ADP + Phosphate + 5-10-Methenyltetrahydrofolate  (cytosol)
   Genes: 47715_._168_._peg_._2311

11. 5-methyltetrahydrofolate:NAD+ oxidoreductase, EC 1.5.1.20
   NAD + 5-Methyltetrahydrofolate ⇌ NADH + H+ + 5-10-Methylenetetrahydrofolate  (cytosol)
   Genes: 47715_._168_._peg_._793

Genes: 47715_._168_._peg_._793, 47715_._168_._peg_._667, 47715_._168_._peg_._653, 47715_._168_._peg_._2040, 47715_._168_._peg_._2311, 47715_._168_._peg_._394, 47715_._168_._peg_._1943

Subsystem: One carbon pool by folate